1310.8 (emmamglass/PATHGENN): Pentose phosphate pathway
Organism: Streptococcus sobrinus
13 reactions and 18 genes.
The model file names no subsystems; reactions are grouped by the subsystem or pathway that their identifiers have in BiGG, VMH, KEGG or MetaCyc, so a group may be only a fragment of its pathway.
The model names genes by KEGG entries, such as salx:SALLE_v1c03860. These are probably homologs, not this organism's own genes.

reaction | equation | compartment | EC | gene rule | PMID
Phosphoglucomutase | Ribose 1-phosphate <-> alpha-D-Ribose 5-phosphate | cytosol | 5.4.2.2, 5.4.2.7 | salx:SALLE_v1c03860 or ssob:DK181_06210 or ssob:DK181_03835 | -
Transketolase | D-Xylulose5-phosphate + alpha-D-Ribose 5-phosphate <-> Sedoheptulose7-phosphate + Glyceraldehyde3-phosphate | cytosol | 2.2.1.1 | ssob:DK181_01750 or apv:Apar_0129 | -
2-Deoxy-D-Ribose-5-Phosphate Acetaldehyde-Lyase (D-Glyceraldehyde-3-Phosphate-Forming) | deoxyribose-5-phosphate <-> Acetaldehyde + Glyceraldehyde3-phosphate | cytosol | 4.1.2.4 | ssob:DK181_06320 or aad:TC41_2103 | -
D-Fructose 6-phosphate:D-glyceraldehyde-3-phosphate glycolaldehyde transferase | D-Xylulose5-phosphate + D-Erythrose4-phosphate <-> Glyceraldehyde3-phosphate + 6-O-phosphonato-beta-D-fructofuranose | cytosol | 2.2.1.1 | ssob:DK181_01750 or apv:Apar_0129 | -
2-Deoxy-D-ribose 1-phosphate 1,5-phosphomutase | deoxyribose-1-phosphate <-> deoxyribose-5-phosphate | cytosol | 5.4.2.7 | ssob:DK181_03835 | -
Deoxyribokinase | ADP + H+ + deoxyribose-5-phosphate <-> Thyminose + ATP | cytosol | 2.7.1.15 | spl:Spea_1011 or mbj:KQ51_01759 | -
6-Phosphogluconolactonase | 6-phospho-D-glucono-1-5-lactone + H2O <-> 6-Phospho-D-gluconate + H+ | cytosol | 3.1.1.31 | ssob:DK181_04270 | -
Phosphogluconate Dehydrogenase (Decarboxylating) | NADP + 6-Phospho-D-gluconate <-> NADPH + CO2 + D-Ribulose5-phosphate | cytosol | 1.1.1.351, 1.1.1.44 | snu:SPNA45_01674 | -
5-phosphoribose isomerase | ribose-5-phosphate <-> D-Ribulose5-phosphate | cytosol | 5.3.1.6 | ssob:DK181_03830 or xcv:XCV0154 | -
Erythrose-4-Phosphate Epimerase | D-Ribulose5-phosphate <-> D-Xylulose5-phosphate | cytosol | 5.1.3.1 | ssob:DK181_01495 | -
ATP:(R)-glycerate 2-phosphotransferase | ATP + Glycerate <-> 2-Phospho-D-glycerate + ADP + H+ | cytosol | 2.7.1.-, 2.7.1.165, 2.7.1.31 | caer:CSV91_07250 or ssob:DK181_06930 | -
Ribokinase | D-Ribose + ATP <-> ADP + H+ + ribose-5-phosphate | cytosol | 2.7.1.15 | spl:Spea_1011 or mbj:KQ51_01759 | -
5-phosphoribose pyrophosphorylase | ribose-5-phosphate + ATP <-> AMP + H+ + PRPP | cytosol | 2.7.6.1 | ssob:DK181_00210 or ssob:DK181_05810 | -